Carbohydrates and related molecules in Pseudoflavonifractor capillosus ATCC 29799
Subsystem of EMBL GEMs Pseudoflavonifractor capillosus ATCC 29799, a genome-scale metabolic model of Pseudoflavonifractor capillosus ATCC 29799. It holds 7 reactions and 3 genes.
The model file names no subsystems; reactions are grouped by the subsystem or pathway that their identifiers have in BiGG, VMH, KEGG or MetaCyc, so a group may be only a fragment of its pathway.

1. Aldehyde dehydrogenase  aminoacetaldehyde  NAD
   H2O + NAD+ + Aminoacetaldehyde → Glycine + H+ + NADH  (cytosol)

2. Arabinose reductase, EC 1.1.1.2, 1.1.1.21
   L-Arabinose + H+ + NADPH ⇌ NADP+ + L Arabinitol  (cytosol)
   Genes: WP_006570617.1

3. Glucarate dehydratase, EC 4.2.1.40
   D-Glucarate → H2O + 5 Dehydro 4 deoxy D glucarate  (cytosol)

4. 5 dehydro 4 deoxyglucarate aldolase, EC 4.1.2.20
   5 Dehydro 4 deoxy D glucarate → Pyruvate + 2 Hydroxy 3 oxopropanoate  (cytosol)

5. 2 hydroxy 3 oxopropionate reductase  NAD, EC 1.1.1, 1.1.1.60
   (R)-Glycerate + NAD+ ⇌ H+ + NADH + 2 Hydroxy 3 oxopropanoate  (cytosol)
   Genes: WP_040647987.1

6. Methyl cis aconitase
   2-Methylcitrate ⇌ Methylisocitrate  (cytosol)

7. Salicin 6 phosphate glucohydrolase, EC 3.2.1.86
   H2O + Salicin 6-phosphate → D-Glucose 6-phosphate + 2 Hydroxymethyl phenol  (cytosol)
   Genes: WP_006573743.1